Microbacterium_sp__Leaf320_SEED_model (roschlec/phdproject): genome-scale metabolic model of Microbacterium sp. Leaf320
File fba_micr320.sbml in the GitHub repository roschlec/phdproject.

The model has 1447 reactions, 1549 metabolites and 874 genes. Metabolites by compartment: cytosol_0 1337, extracellular_0 212.
The model file names no subsystems; reactions are grouped by the subsystem or pathway that their identifiers have in BiGG, VMH, KEGG or MetaCyc, so a group may be only a fragment of its pathway.

Subsystems (reactions, genes):
- Reactions with no subsystem: 381, 305
- Transport: 126, 145
- Exchange and demand reactions: 109, 0
- Purine metabolism: 57, 48
- Pyrimidine metabolism: 38, 40
- Arginine and proline metabolism: 32, 34
- Porphyrin and chlorophyll metabolism: 26, 17
- Glycine, serine and threonine metabolism: 26, 40
- Fatty acid biosynthesis: 25, 16
- Valine, leucine and isoleucine degradation: 21, 24
- Glycolysis / Gluconeogenesis: 21, 41
- Fatty acid elongation: 19, 13
- Histidine metabolism: 19, 30
- Phenylalanine, tyrosine and tryptophan biosynthesis: 17, 19
- Cysteine and methionine metabolism: 16, 24
- Alanine, aspartate and glutamate metabolism: 16, 23
- Pentose phosphate pathway: 16, 24
- Lipopolysaccharide biosynthesis: 16, 1
- Pentose and glucuronate interconversions: 14, 23
- Terpenoid backbone biosynthesis: 14, 12
- Nicotinate and nicotinamide metabolism: 14, 12
- Ubiquinone and other terpenoid-quinone biosynthesis: 14, 15
- Pantothenate and CoA biosynthesis: 13, 9
- Amino sugar and nucleotide sugar metabolism: 13, 22
- Galactose metabolism: 13, 19
- Folate biosynthesis: 11, 9
- Starch and sucrose metabolism: 11, 16
- Citrate cycle (TCA cycle): 11, 9
- Propanoate metabolism: 11, 13
- Tryptophan metabolism: 10, 8
- Valine, leucine and isoleucine biosynthesis: 10, 6
- Fructose and mannose metabolism: 10, 12
- Naphthalene degradation: 10, 5
- Riboflavin metabolism: 9, 6
- Glycerophospholipid metabolism: 9, 10
- Vitamin B6 metabolism: 9, 8
- Lysine biosynthesis: 9, 10
- One carbon pool by folate: 9, 12
- Glyoxylate and dicarboxylate metabolism: 9, 15
- beta-Alanine metabolism: 8, 18
- Phenylalanine metabolism: 8, 13
- Tyrosine metabolism: 8, 10
- Peptidoglycan biosynthesis: 7, 6
- Streptomycin biosynthesis: 7, 7
- Inositol phosphate metabolism: 7, 6
- Pyruvate metabolism: 6, 8
- Thiamine metabolism: 6, 5
- Ascorbate and aldarate metabolism: 6, 6
- Fatty Acid Degradation: 6, 17
- Anthocyanin biosynthesis: 6, 1
- Benzoate degradation: 5, 5
- Carotenoid biosynthesis: 5, 3
- Methane metabolism: 4, 6
- Phenylpropanoid biosynthesis: 4, 1
- Taurine and hypotaurine metabolism: 4, 5
- Geraniol degradation: 4, 5
- Retinol metabolism: 4, 4
- D-Glutamine and D-glutamate metabolism: 4, 5
- Lysine degradation: 4, 5
- Sphingolipid metabolism: 3, 14
- alpha-Linolenic acid metabolism: 3, 4
- Nitrogen metabolism: 3, 2
- Polycyclic aromatic hydrocarbon degradation: 3, 2
- Chlorocyclohexane and chlorobenzene degradation: 3, 2
- Carbon fixation in photosynthetic organisms: 3, 4
- Primary bile acid biosynthesis: 3, 5
- Chloroalkane and chloroalkene degradation: 3, 6
- Drug metabolism - cytochrome P450: 3, 3
- Glutathione metabolism: 3, 9
- Glycerolipid metabolism: 3, 9
- Limonene and pinene degradation: 2, 1
- Carbon fixation pathways in prokaryotes: 2, 6
- Steroid biosynthesis: 2, 1
- Ether lipid metabolism: 2, 1
- D-Arginine and D-ornithine metabolism: 2, 1
- superpathway of chorismate metabolism: 2, 1
- Xylene degradation: 2, 1
- Butanoate metabolism: 2, 5
- Styrene degradation: 2, 2
- sophoraflavanone G biosynthesis: 2, 2
- L-idonate degradation: 2, 1
- D-Alanine metabolism: 2, 4
- aerobic respiration I (cytochrome c): 2, 6
- Synthesis and degradation of ketone bodies: 2, 3
- Zeatin biosynthesis: 2, 1
- long-chain fatty acid activation: 2, 4
- Drug metabolism - other enzymes: 2, 2
- Lipid A-core biosynthesis (E. coli K-12): 2, 0
- Biosynthesis of siderophore group nonribosomal peptides: 1, 2
- superpathway of purines degradation in plants: 1, 1
- (aminomethyl)phosphonate degradation: 1, 1
- kievitone detoxification: 1, 1
- Phosphonate and phosphinate metabolism: 1, 1
- iron reduction and absorption: 1, 2
- pyruvate fermentation to opines: 1, 7
- Steroid degradation: 1, 1
- fructan biosynthesis: 1, 1
- glycerol degradation I: 1, 1
- citrate lyase activation: 1, 2
- Butirosin and neomycin biosynthesis: 1, 2
- Clavulanic acid biosynthesis: 1, 1
- Aminobenzoate degradation: 1, 1
- acetyl-CoA fermentation to butanoate II: 1, 2
- 1,3-propanediol biosynthesis (engineered): 1, 1
- Lipoic acid metabolism: 1, 1
- succinoglycan biosynthesis: 1, 1
- Indole alkaloid biosynthesis: 1, 1
- superoxide radicals degradation: 1, 2
- TCA cycle VII (acetate-producers): 1, 1
- Dioxin degradation: 1, 1
- rubber biosynthesis: 1, 1
- glycerol degradation V: 1, 2
- heterolactic fermentation: 1, 2
- ATP biosynthesis: 1, 5
- Biotin metabolism: 1, 1
- Caprolactam degradation: 1, 1
- lactose degradation II: 1, 10
- Toluene degradation: 1, 4
- Cyanoamino acid metabolism: 1, 4
- ophiobolin F biosynthesis: 1, 1
- enterobacterial common antigen biosynthesis: 1, 1
- Metabolism of xenobiotics by cytochrome P450: 1, 3
- pyruvate fermentation to hexanol (engineered): 1, 1
- pyruvate to cytochrome bo oxidase electron transfer: 1, 1
- L-lysine biosynthesis V: 1, 1
- L-valine degradation I: 1, 1
- Sesquiterpenoid and triterpenoid biosynthesis: 1, 1
- Atrazine degradation: 1, 2
- superpathway of cytosolic glycolysis (plants), pyruvate dehydrogenase and TCA cycle: 1, 1
- trehalose biosynthesis I: 1, 1
- arsenic detoxification (mammals): 1, 1
- superpathway of histidine, purine, and pyrimidine biosynthesis: 1, 1
- sedoheptulose bisphosphate bypass: 1, 1
- Polyketide sugar unit biosynthesis: 1, 1
- Glycosphingolipid biosynthesis - ganglio series: 1, 10
- pentose phosphate pathway (oxidative branch) I: 1, 2
- sorbitol biosynthesis II: 1, 1
- 2'-deoxymugineic acid phytosiderophore biosynthesis: 1, 1
- D-arabinose degradation II: 1, 0

Biomass reaction GramNegativeBiomass auto biomass: 35.5403 H2O + 0.246697 L-Arginine + 0.0792636 L-Histidine + 0.0908319 UTP + 0.0472019 L-Tryptophan + 0.00309647 Co2+ + 0.0250106 Peptidoglycan polymer (n subunits) + 0.211073 L-Threonine + 0.127801 L-Methionine + 0.00309647 Ca2+ + DNA replication + 0.0160207 TTP + 0.00309647 Spermidine + 0.179456 L-Serine + 0.285438 L-Lysine + 0.00309647 Heme + 0.00309647 Putrescine + 0.00309647 10-Formyltetrahydrofolate + 0.010648 Anteisoheptadecanoylcardiolipin (B. subtilis) + 0.010648 Isoheptadecanoylcardiolipin (B. subtilis) + RNA transcription + 0.00309647 TPP + 0.00309647 Cu2+ + 0.241799 L-Isoleucine + 0.00309647 Pyridoxal phosphate + 0.219088 L-Glutamate + 0.00309647 GSH + 0.00309647 NAD + 0.00309647 Siroheme + 0.010648 Stearoylcardiolipin (B. subtilis) + 0.184355 L-Proline + 0.0250106 Bactoprenyl diphosphate + 0.00309647 Tetrahydrofolate + 0.00309647 NADP + 0.120677 L-Tyrosine + 0.00309647 Fe2+ + 0.50987 Glycine + Protein biosynthesis + 0.010648 phosphatidylethanolamine dioctadecanoyl + 0.0160207 dGTP + 0.135407 GTP + 0.00309647 Sulfate + 0.00309647 K+ + 0.010648 Diisoheptadecanoylphosphatidylethanolamine + 0.375389 L-Leucine + 0.00309647 2-Demethylmenaquinone 8 + 0.010648 Diisoheptadecanoylphosphatidylglycerol + 0.00309647 Ubiquinone-8 + 0.010648 Dianteisoheptadecanoylphosphatidylglycerol + 0.427934 L-Alanine + 0.00309647 Mn2+ + 0.352233 L-Valine + 0.00309647 Menaquinone 8 + 0.00309647 Mg + 0.00309647 S-Adenosyl-L-methionine + 0.0841036 CTP + 0.0761465 L-Cysteine + 0.0160207 dCTP + 0.200831 L-Aspartate + 0.010648 Phosphatidylglycerol dioctadecanoyl + 0.00309647 ACP + 0.00309647 Zn2+ + 0.154519 L-Phenylalanine + 0.0250106 core oligosaccharide lipid A + 0.00309647 FAD + 0.00309647 Riboflavin + 40.1102 ATP + 0.219088 L-Glutamine + 0.00309647 Cl- + 0.010648 Dianteisoheptadecanoylphosphatidylethanolamine + 0.00309647 Calomide + 0.00309647 5-Methyltetrahydrofolate + 0.00309647 fe3 + 0.0160207 dATP + 0.00309647 CoA + 0.200831 L-Asparagine => 0.484601 PPi + Biomass + 40 ADP + 0.00309647 Dimethylbenzimidazole + 39.9969 Phosphate + 0.00309647 apo-ACP + 40 H+ + 0.0250106 Peptidoglycan polymer (n-1 subunits) + 0.00309647 Cobinamide

Biomass reaction coreBiomass: 1.8225 NADPH + 0.8977 D-Erythrose4-phosphate + 0.5191 Phosphoenolpyruvate + 3.547 NAD + 41.257 H2O + 3.7478 Acetyl-CoA + 41.257 ATP + 2.8328 Pyruvate + 1.496 3-Phosphoglycerate + 1.7867 Oxaloacetate + 0.0709 D-fructose-6-phosphate + 0.8977 ribose-5-phosphate + 0.129 Glyceraldehyde3-phosphate + 1.0789 2-Oxoglutarate + 0.205 D-glucose-6-phosphate => 3.547 NADH + 1.8225 NADP + 41.257 ADP + 3.7478 CoA + 41.257 Phosphate + 46.6265 H+ + Biomass